SRR9220396.asm1 (Gibbons-Lab/2021_microbiome_course_data): Glyoxylate Metabolism
Organism: an organism or community that the file does not name
4 reactions and 4 genes.
The model file names no subsystems; reactions are grouped by the subsystem or pathway that their identifiers have in BiGG, VMH, KEGG or MetaCyc, so a group may be only a fragment of its pathway.

- 2 Glyoxylate + H+ → 2-Hydroxy-3-oxopropanoate + CO2 in the cytosol. Glyoxalate carboligase (EC 4.1.1.47), encoded by k141_16_9. Rhea 10136, 10137; KEGG R00013; MetaNetX MNXR100303.
- ATP + (R)-Glycerate → 3-Phospho-D-glycerate + ADP + H+ in the cytosol. Glycerate kinase (EC 2.7.1.31), encoded by k141_178_3. Rhea 23516, 23517; KEGG R01514; MetaNetX MNXR100328.
- Glyoxylate + H+ + NADH → Glycolate + NAD+ in the cytosol. Glycolate dehydrogenase (NAD) (EC 1.1.1.26, 1.1.1.29, 1.1.1.79), encoded by k141_108_50 or k141_92_8. Rhea 18229, 18230; KEGG R00717; MetaNetX MNXR100331.
- Glyoxylate + H+ + NADPH → Glycolate + NADP+ in the cytosol. Glycolate dehydrogenase (NADP) (EC 1.1.1.79), encoded by k141_92_8. Rhea 10992, 10993; KEGG R00465; MetaNetX MNXR100332.

Genes: k141_16_9, k141_178_3, k141_108_50, k141_92_8